One subsystem of S56_minglc_871_04-11-2021 (andreas-wagner-uzh/community-assembly-2022), a genome-scale metabolic model of an organism or community that the file does not name: 5 reactions.
The model file names no subsystems; reactions are grouped by the subsystem or pathway that their identifiers have in BiGG, VMH, KEGG or MetaCyc, so a group may be only a fragment of its pathway.

1. Acetyl-phosphate:L-lysine N6-acetyltransferase
   L-Lysine + actp → Phosphate + N6-Acetyl-L-lysine  (cytosol)

2. L-Lysine:oxygen 2-oxidoreductase (decarboxylating)
   O2 + L-Lysine → H2O + CO2 + 5-Aminopentanamide  (cytosol)

3. 5-Aminopentanamide amidohydrolase
   H2O + 5-Aminopentanamide → NH3 + 5-Aminopentanoate  (cytosol)

4. L-Pipecolate:NAD+ 2-oxidoreductase
   NADH + H+ + delta1-Piperideine-2-carboxylate → NAD + L-Pipecolate  (cytosol)

5. rxn02893
   NADH + CO2 + H+ + 5-Acetamidopentanoate ⇌ H2O + NAD + 2-Oxo-6-acetamidocaproate  (cytosol)

Subsystem: Lysine degradation